Sphingolipid metabolism in Saccharomyces cerevisiae S288C
Subsystem of The Consensus Genome-Scale Metabolic Model of Yeast (hongzhonglu/digital_cell_course), a genome-scale metabolic model of Saccharomyces cerevisiae S288C. It holds 82 reactions and 13 genes.

1. 3-dehydrosphinganine reductase (r_0041), EC 1.1.1.102
   3-ketosphinganine + H+ + NADPH → NADP(+) + sphinganine  (endoplasmic reticulum)
   Genes: TSC10 [YBR265W]
   Evidence: PMID 18296751, 9804843
   Note: model.S(602,36) curated (PR #222)

2. ceramide-1 synthase (24C) (r_0263), EC 2.3.1.24
   sphinganine + tetracosanoyl-CoA → ceramide-1 (C24) + coenzyme A + H+  (endoplasmic reticulum)
   Genes: LAC1 [YKL008C] and LAG1 [YHL003C] and LIP1 [YMR298W]
   Evidence: PMID 11387200, 15692566, 18296751

3. ceramide-1 hydroxylase (24C) (r_0259), EC 1.-.-.-
   ceramide-1 (C24) + H+ + NADPH + oxygen → ceramide-2 (C24) + H2O + NADP(+)  (endoplasmic reticulum)
   Genes: SUR2 [YDR297W]
   Evidence: PMID 18296751, 9368039

4. ceramide-3 synthase (24C) (r_0267), EC 1.-.-.-
   ceramide-2 (C24) + H+ + NADPH + oxygen → ceramide-3 (C24) + H2O + NADP(+)  (endoplasmic reticulum)
   Genes: SCS7 [YMR272C]
   Evidence: PMID 18296751, 9368039

5. ceramide-4 synthase (24C) (r_0269), EC 1.-.-.-
   ceramide-3 (C24) + H+ + NADPH + oxygen → ceramide-4 (C24) + H2O + NADP(+)  (endoplasmic reticulum)
   Genes: SCS7 [YMR272C]
   Evidence: PMID 18296751, 9368039

6. ceramide-1 hydroxylase (24C) (r_0260), EC 1.-.-.-
   ceramide-1 (C24) + H+ + NADPH + oxygen → ceramide-2' (C24) + H2O + NADP(+)  (endoplasmic reticulum)
   Genes: SCS7 [YMR272C]
   Evidence: PMID 18296751, 9368039

7. ceramide-1 synthase (26C) (r_0264), EC 2.3.1.24
   hexacosanoyl-CoA + sphinganine → ceramide-1 (C26) + coenzyme A + H+  (endoplasmic reticulum)
   Genes: LAC1 [YKL008C] and LAG1 [YHL003C] and LIP1 [YMR298W]
   Evidence: PMID 11387200, 15692566, 18296751
   Note: MetaNetX ID curated (PR #220) | alternative MetaNetX ID MNXR110315 (PR #220)

8. ceramide-1 hydroxylase (26C) (r_0261), EC 1.-.-.-
   ceramide-1 (C26) + H+ + NADPH + oxygen → ceramide-2 (C26) + H2O + NADP(+)  (endoplasmic reticulum)
   Genes: SUR2 [YDR297W]
   Evidence: PMID 18296751, 9368039

9. ceramide-3 synthase (26C) (r_0268), EC 1.-.-.-
   ceramide-2 (C26) + H+ + NADPH + oxygen → ceramide-3 (C26) + H2O + NADP(+)  (endoplasmic reticulum)
   Genes: SCS7 [YMR272C]
   Evidence: PMID 18296751, 9368039

10. ceramide-4 synthase (26C) (r_0270), EC 1.-.-.-
   ceramide-3 (C26) + H+ + NADPH + oxygen → ceramide-4 (C26) + H2O + NADP(+)  (endoplasmic reticulum)
   Genes: SCS7 [YMR272C]
   Evidence: PMID 18296751, 9368039

11. ceramide-1 hydroxylase (26C) (r_0262), EC 1.-.-.-
   ceramide-1 (C26) + H+ + NADPH + oxygen → ceramide-2' (C26) + H2O + NADP(+)  (endoplasmic reticulum)
   Genes: SCS7 [YMR272C]
   Evidence: PMID 18296751, 9368039

12. phytosphingosine synthesis (r_0922), EC 1.-.-.-
   H+ + NADPH + oxygen + sphinganine → H2O + NADP(+) + phytosphingosine  (endoplasmic reticulum)
   Genes: SUR2 [YDR297W]
   Evidence: PMID 18296751, 9368039
   Note: MetaNetX ID curated (PR #220) | alternative MetaNetX ID MNXR110321 (PR #220)

13. ceramide-2 synthase (24C) (r_0265), EC 2.3.1.24
   phytosphingosine + tetracosanoyl-CoA → ceramide-2 (C24) + coenzyme A + H+  (endoplasmic reticulum)
   Genes: LAC1 [YKL008C] and LAG1 [YHL003C] and LIP1 [YMR298W]
   Evidence: PMID 11387200, 15692566, 18296751

14. ceramide-2 synthase (26C) (r_0266), EC 2.3.1.24
   hexacosanoyl-CoA + phytosphingosine → ceramide-2 (C26) + coenzyme A + H+  (endoplasmic reticulum)
   Genes: LAC1 [YKL008C] and LAG1 [YHL003C] and LIP1 [YMR298W]
   Evidence: PMID 11387200, 15692566, 18296751
   Note: MetaNetX ID curated (PR #220) | alternative MetaNetX ID MNXR110323 (PR #220)

15. sphingolipid long chain base kinase (phytosphingosine) (r_1006), EC 2.7.1.91
   ATP + phytosphingosine → ADP + H+ + phytosphingosine 1-phosphate  (endoplasmic reticulum)
   Genes: LCB5 [YLR260W] or LCB4 [YOR171C]
   Evidence: PMID 18296751, 9677363

16. Phytosphingosine phosphate lyase (r_0921), EC 4.1.2.27
   phytosphingosine 1-phosphate → 2-hydroxyhexadecanal + O-phosphoethanolamine  (endoplasmic reticulum)
   Genes: DPL1 [YDR294C]
   Evidence: PMID 18296751, 9334171

17. sphingoid base-phosphate phosphatase (phytosphingosine 1-phosphate) (r_1004), EC 3.1.3.-
   H2O + phytosphingosine 1-phosphate → phosphate + phytosphingosine  (endoplasmic reticulum)
   Genes: LCB3 [YJL134W] or YSR3 [YKR053C]
   Evidence: PMID 18296751, 9353337, 9419344

18. sphingolipid long chain base kinase (sphinganine) (r_1007), EC 2.7.1.91
   ATP + sphinganine → ADP + H+ + sphinganine 1-phosphate  (endoplasmic reticulum)
   Genes: LCB5 [YLR260W] or LCB4 [YOR171C]
   Evidence: PMID 18296751, 9677363

19. sphinganine phosphate lyase (r_1003), EC 4.1.2.27
   sphinganine 1-phosphate → hexadecanal + O-phosphoethanolamine  (endoplasmic reticulum)
   Genes: DPL1 [YDR294C]
   Evidence: PMID 18296751, 9334171

20. sphingoid base-phosphate phosphatase (sphinganine 1-phosphatase) (r_1005), EC 3.1.3.-
   H2O + sphinganine 1-phosphate → phosphate + sphinganine  (endoplasmic reticulum)
   Genes: LCB3 [YJL134W] or YSR3 [YKR053C]
   Evidence: PMID 18296751, 9353337, 9419344

21. IPS phospholipase C (r_0596), EC 3.1.4.-
   H2O + mannosylinositol phosphorylceramide A (C24) → ceramide-1 (C24) + mannose-1D-myo-inositol 1-phosphate  (endoplasmic reticulum)
   Genes: ISC1 [YER019W]
   Evidence: PMID 11006294, 18296751

22. IPS phospholipase C (r_0597), EC 3.1.4.-
   H2O + mannosylinositol phosphorylceramide A (C26) → ceramide-1 (C26) + mannose-1D-myo-inositol 1-phosphate  (endoplasmic reticulum)
   Genes: ISC1 [YER019W]
   Evidence: PMID 11006294, 18296751

23. IPS phospholipase C (r_0598), EC 3.1.4.-
   H2O + mannosylinositol phosphorylceramide B' (C24) → ceramide-2' (C24) + mannose-1D-myo-inositol 1-phosphate  (endoplasmic reticulum)
   Genes: ISC1 [YER019W]
   Evidence: PMID 11006294, 18296751

24. IPS phospholipase C (r_0599), EC 3.1.4.-
   H2O + mannosylinositol phosphorylceramide B' (C26) → ceramide-2' (C26) + mannose-1D-myo-inositol 1-phosphate  (endoplasmic reticulum)
   Genes: ISC1 [YER019W]
   Evidence: PMID 11006294, 18296751

25. IPS phospholipase C (r_0600), EC 3.1.4.-
   H2O + mannosylinositol phosphorylceramide B (C24) → ceramide-2 (C24) + mannose-1D-myo-inositol 1-phosphate  (endoplasmic reticulum)
   Genes: ISC1 [YER019W]
   Evidence: PMID 11006294, 18296751

26. IPS phospholipase C (r_0601), EC 3.1.4.-
   H2O + mannosylinositol phosphorylceramide B (C26) → ceramide-2 (C26) + mannose-1D-myo-inositol 1-phosphate  (endoplasmic reticulum)
   Genes: ISC1 [YER019W]
   Evidence: PMID 11006294, 18296751

27. IPS phospholipase C (r_0602), EC 3.1.4.-
   H2O + mannosylinositol phosphorylceramide C (C24) → ceramide-3 (C24) + mannose-1D-myo-inositol 1-phosphate  (endoplasmic reticulum)
   Genes: ISC1 [YER019W]
   Evidence: PMID 11006294, 18296751

28. IPS phospholipase C (r_0603), EC 3.1.4.-
   H2O + mannosylinositol phosphorylceramide C (C26) → ceramide-3 (C26) + mannose-1D-myo-inositol 1-phosphate  (endoplasmic reticulum)
   Genes: ISC1 [YER019W]
   Evidence: PMID 11006294, 18296751

29. IPS phospholipase C (r_0604), EC 3.1.4.-
   H2O + mannosylinositol phosphorylceramide D (C24) → ceramide-4 (C24) + mannose-1D-myo-inositol 1-phosphate  (endoplasmic reticulum)
   Genes: ISC1 [YER019W]
   Evidence: PMID 11006294, 18296751

30. IPS phospholipase C (r_0605), EC 3.1.4.-
   H2O + mannosylinositol phosphorylceramide D (C26) → ceramide-4 (C26) + mannose-1D-myo-inositol 1-phosphate  (endoplasmic reticulum)
   Genes: ISC1 [YER019W]
   Evidence: PMID 11006294, 18296751

31. IPS phospholipase C (r_0606), EC 3.1.4.-
   H2O + inositol phosphomannosylinositol phosphoceramide A (C24) → ceramide-1 (C24) + mannose-(1D-myo-inositol 1-phosphate)2  (endoplasmic reticulum)
   Genes: ISC1 [YER019W]
   Evidence: PMID 11006294, 18296751

32. IPS phospholipase C (r_0607), EC 3.1.4.-
   H2O + inositol phosphomannosylinositol phosphoceramide A (C26) → ceramide-1 (C26) + mannose-(1D-myo-inositol 1-phosphate)2  (endoplasmic reticulum)
   Genes: ISC1 [YER019W]
   Evidence: PMID 11006294, 18296751

33. IPS phospholipase C (r_0608), EC 3.1.4.-
   H2O + inositol phosphomannosylinositol phosphoceramide B' (C24) → ceramide-2' (C24) + mannose-(1D-myo-inositol 1-phosphate)2  (endoplasmic reticulum)
   Genes: ISC1 [YER019W]
   Evidence: PMID 11006294, 18296751

34. IPS phospholipase C (r_0609), EC 3.1.4.-
   H2O + inositol phosphomannosylinositol phosphoceramide B' (C26) → ceramide-2' (C26) + mannose-(1D-myo-inositol 1-phosphate)2  (endoplasmic reticulum)
   Genes: ISC1 [YER019W]
   Evidence: PMID 11006294, 18296751

35. IPS phospholipase C (r_0610), EC 3.1.4.-
   H2O + inositol phosphomannosylinositol phosphoceramide B (C24) → ceramide-2 (C24) + mannose-(1D-myo-inositol 1-phosphate)2  (endoplasmic reticulum)
   Genes: ISC1 [YER019W]
   Evidence: PMID 11006294, 18296751

36. IPS phospholipase C (r_0611), EC 3.1.4.-
   H2O + inositol phosphomannosylinositol phosphoceramide B (C26) → ceramide-2 (C26) + mannose-(1D-myo-inositol 1-phosphate)2  (endoplasmic reticulum)
   Genes: ISC1 [YER019W]
   Evidence: PMID 11006294, 18296751

37. IPS phospholipase C (r_0612), EC 3.1.4.-
   H2O + inositol phosphomannosylinositol phosphoceramide C (C24) → ceramide-3 (C24) + mannose-(1D-myo-inositol 1-phosphate)2  (endoplasmic reticulum)
   Genes: ISC1 [YER019W]
   Evidence: PMID 11006294, 18296751

38. IPS phospholipase C (r_0613), EC 3.1.4.-
   H2O + inositol phosphomannosylinositol phosphoceramide C (C26) → ceramide-3 (C26) + mannose-(1D-myo-inositol 1-phosphate)2  (endoplasmic reticulum)
   Genes: ISC1 [YER019W]
   Evidence: PMID 11006294, 18296751

39. IPS phospholipase C (r_0614), EC 3.1.4.-
   H2O + inositol phosphomannosylinositol phosphoceramide D (C24) → ceramide-4 (C24) + mannose-(1D-myo-inositol 1-phosphate)2  (endoplasmic reticulum)
   Genes: ISC1 [YER019W]
   Evidence: PMID 11006294, 18296751

40. IPS phospholipase C (r_0615), EC 3.1.4.-
   H2O + inositol phosphomannosylinositol phosphoceramide D (C26) → ceramide-4 (C26) + mannose-(1D-myo-inositol 1-phosphate)2  (endoplasmic reticulum)
   Genes: ISC1 [YER019W]
   Evidence: PMID 11006294, 18296751

41. IPS phospholipase C (r_0616), EC 3.1.4.-
   H2O + inositol-P-ceramide A (C24) → 1D-myo-inositol 3-phosphate + ceramide-1 (C24) + 2 H+  (mitochondrion)
   Genes: ISC1 [YER019W]
   Evidence: PMID 17880915, 18296751
   Note: model.S(606,481) curated (PR #222)

42. IPS phospholipase C (r_0617), EC 3.1.4.-
   H2O + inositol-P-ceramide A (C26) → 1D-myo-inositol 3-phosphate + ceramide-1 (C26) + 2 H+  (mitochondrion)
   Genes: ISC1 [YER019W]
   Evidence: PMID 17880915, 18296751
   Note: model.S(606,482) curated (PR #222)

43. IPS phospholipase C (r_0618), EC 3.1.4.-
   H2O + inositol-P-ceramide B' (C24) → 1D-myo-inositol 3-phosphate + ceramide-2' (C24) + 2 H+  (mitochondrion)
   Genes: ISC1 [YER019W]
   Evidence: PMID 17880915, 18296751
   Note: model.S(606,483) curated (PR #222)

44. IPS phospholipase C (r_0619), EC 3.1.4.-
   H2O + inositol-P-ceramide B' (C26) → 1D-myo-inositol 3-phosphate + ceramide-2' (C26) + 2 H+  (mitochondrion)
   Genes: ISC1 [YER019W]
   Evidence: PMID 17880915, 18296751
   Note: model.S(606,484) curated (PR #222)

45. IPS phospholipase C (r_0620), EC 3.1.4.-
   H2O + inositol-P-ceramide B (C24) → 1D-myo-inositol 3-phosphate + ceramide-2 (C24) + 2 H+  (mitochondrion)
   Genes: ISC1 [YER019W]
   Evidence: PMID 17880915, 18296751
   Note: model.S(606,485) curated (PR #222)

46. IPS phospholipase C (r_0621), EC 3.1.4.-
   H2O + inositol-P-ceramide B (C26) → 1D-myo-inositol 3-phosphate + ceramide-2 (C26) + 2 H+  (mitochondrion)
   Genes: ISC1 [YER019W]
   Evidence: PMID 17880915, 18296751
   Note: model.S(606,486) curated (PR #222)

47. IPS phospholipase C (r_0622), EC 3.1.4.-
   H2O + inositol-P-ceramide C (C24) → 1D-myo-inositol 3-phosphate + ceramide-3 (C24) + 2 H+  (mitochondrion)
   Genes: ISC1 [YER019W]
   Evidence: PMID 17880915, 18296751
   Note: model.S(606,487) curated (PR #222)

48. IPS phospholipase C (r_0623), EC 3.1.4.-
   H2O + inositol-P-ceramide C (C26) → 1D-myo-inositol 3-phosphate + ceramide-3 (C26) + 2 H+  (mitochondrion)
   Genes: ISC1 [YER019W]
   Evidence: PMID 17880915, 18296751
   Note: model.S(606,488) curated (PR #222)

49. IPS phospholipase C (r_0624), EC 3.1.4.-
   H2O + inositol-P-ceramide D (C24) → 1D-myo-inositol 3-phosphate + ceramide-4 (C24) + 2 H+  (mitochondrion)
   Genes: ISC1 [YER019W]
   Evidence: PMID 17880915, 18296751
   Note: model.S(606,489) curated (PR #222)

50. IPS phospholipase C (r_0625), EC 3.1.4.-
   H2O + inositol-P-ceramide D (C26) → 1D-myo-inositol 3-phosphate + ceramide-4 (C26) + 2 H+  (mitochondrion)
   Genes: ISC1 [YER019W]
   Evidence: PMID 17880915, 18296751
   Note: model.S(606,490) curated (PR #222)

51. IPS phospholipase C (r_0626), EC 3.1.4.-
   H2O + mannosylinositol phosphorylceramide A (C24) → ceramide-1 (C24) + mannose-1D-myo-inositol 1-phosphate  (mitochondrion)
   Genes: ISC1 [YER019W]
   Evidence: PMID 17880915, 18296751

52. IPS phospholipase C (r_0627), EC 3.1.4.-
   H2O + mannosylinositol phosphorylceramide A (C26) → ceramide-1 (C26) + mannose-1D-myo-inositol 1-phosphate  (mitochondrion)
   Genes: ISC1 [YER019W]
   Evidence: PMID 17880915, 18296751

53. IPS phospholipase C (r_0628), EC 3.1.4.-
   H2O + mannosylinositol phosphorylceramide B' (C24) → ceramide-2' (C24) + mannose-1D-myo-inositol 1-phosphate  (mitochondrion)
   Genes: ISC1 [YER019W]
   Evidence: PMID 17880915, 18296751

54. IPS phospholipase C (r_0629), EC 3.1.4.-
   H2O + mannosylinositol phosphorylceramide B' (C26) → ceramide-2' (C26) + mannose-1D-myo-inositol 1-phosphate  (mitochondrion)
   Genes: ISC1 [YER019W]
   Evidence: PMID 17880915, 18296751

55. IPS phospholipase C (r_0630), EC 3.1.4.-
   H2O + mannosylinositol phosphorylceramide B (C24) → ceramide-2 (C24) + mannose-1D-myo-inositol 1-phosphate  (mitochondrion)
   Genes: ISC1 [YER019W]
   Evidence: PMID 17880915, 18296751

56. IPS phospholipase C (r_0631), EC 3.1.4.-
   H2O + mannosylinositol phosphorylceramide B (C26) → ceramide-2 (C26) + mannose-1D-myo-inositol 1-phosphate  (mitochondrion)
   Genes: ISC1 [YER019W]
   Evidence: PMID 17880915, 18296751

57. IPS phospholipase C (r_0632), EC 3.1.4.-
   H2O + mannosylinositol phosphorylceramide C (C24) → ceramide-3 (C24) + mannose-1D-myo-inositol 1-phosphate  (mitochondrion)
   Genes: ISC1 [YER019W]
   Evidence: PMID 17880915, 18296751

58. IPS phospholipase C (r_0633), EC 3.1.4.-
   H2O + mannosylinositol phosphorylceramide C (C26) → ceramide-3 (C26) + mannose-1D-myo-inositol 1-phosphate  (mitochondrion)
   Genes: ISC1 [YER019W]
   Evidence: PMID 17880915, 18296751

59. IPS phospholipase C (r_0634), EC 3.1.4.-
   H2O + mannosylinositol phosphorylceramide D (C24) → ceramide-4 (C24) + mannose-1D-myo-inositol 1-phosphate  (mitochondrion)
   Genes: ISC1 [YER019W]
   Evidence: PMID 17880915, 18296751

60. IPS phospholipase C (r_0635), EC 3.1.4.-
   H2O + mannosylinositol phosphorylceramide D (C26) → ceramide-4 (C26) + mannose-1D-myo-inositol 1-phosphate  (mitochondrion)
   Genes: ISC1 [YER019W]
   Evidence: PMID 17880915, 18296751

61. IPS phospholipase C (r_0636), EC 3.1.4.-
   H2O + inositol phosphomannosylinositol phosphoceramide A (C24) → ceramide-1 (C24) + mannose-(1D-myo-inositol 1-phosphate)2  (mitochondrion)
   Genes: ISC1 [YER019W]
   Evidence: PMID 17880915, 18296751

62. IPS phospholipase C (r_0637), EC 3.1.4.-
   H2O + inositol phosphomannosylinositol phosphoceramide A (C26) → ceramide-1 (C26) + mannose-(1D-myo-inositol 1-phosphate)2  (mitochondrion)
   Genes: ISC1 [YER019W]
   Evidence: PMID 17880915, 18296751

63. IPS phospholipase C (r_0638), EC 3.1.4.-
   H2O + inositol phosphomannosylinositol phosphoceramide B' (C24) → ceramide-2' (C24) + mannose-(1D-myo-inositol 1-phosphate)2  (mitochondrion)
   Genes: ISC1 [YER019W]
   Evidence: PMID 17880915, 18296751

64. IPS phospholipase C (r_0639), EC 3.1.4.-
   H2O + inositol phosphomannosylinositol phosphoceramide B' (C26) → ceramide-2' (C26) + mannose-(1D-myo-inositol 1-phosphate)2  (mitochondrion)
   Genes: ISC1 [YER019W]
   Evidence: PMID 17880915, 18296751

65. IPS phospholipase C (r_0640), EC 3.1.4.-
   H2O + inositol phosphomannosylinositol phosphoceramide B (C24) → ceramide-2 (C24) + mannose-(1D-myo-inositol 1-phosphate)2  (mitochondrion)
   Genes: ISC1 [YER019W]
   Evidence: PMID 17880915, 18296751

66. IPS phospholipase C (r_0641), EC 3.1.4.-
   H2O + inositol phosphomannosylinositol phosphoceramide B (C26) → ceramide-2 (C26) + mannose-(1D-myo-inositol 1-phosphate)2  (mitochondrion)
   Genes: ISC1 [YER019W]
   Evidence: PMID 17880915, 18296751

67. IPS phospholipase C (r_0642), EC 3.1.4.-
   H2O + inositol phosphomannosylinositol phosphoceramide C (C24) → ceramide-3 (C24) + mannose-(1D-myo-inositol 1-phosphate)2  (mitochondrion)
   Genes: ISC1 [YER019W]
   Evidence: PMID 17880915, 18296751

68. IPS phospholipase C (r_0643), EC 3.1.4.-
   H2O + inositol phosphomannosylinositol phosphoceramide C (C26) → ceramide-3 (C26) + mannose-(1D-myo-inositol 1-phosphate)2  (mitochondrion)
   Genes: ISC1 [YER019W]
   Evidence: PMID 17880915, 18296751

69. IPS phospholipase C (r_0644), EC 3.1.4.-
   H2O + inositol phosphomannosylinositol phosphoceramide D (C24) → ceramide-4 (C24) + mannose-(1D-myo-inositol 1-phosphate)2  (mitochondrion)
   Genes: ISC1 [YER019W]
   Evidence: PMID 17880915, 18296751

70. IPS phospholipase C (r_0645), EC 3.1.4.-
   H2O + inositol phosphomannosylinositol phosphoceramide D (C26) → ceramide-4 (C26) + mannose-(1D-myo-inositol 1-phosphate)2  (mitochondrion)
   Genes: ISC1 [YER019W]
   Evidence: PMID 17880915, 18296751

71. IPS phospholipase C (r_0646), EC 3.1.4.-
   H2O + inositol-P-ceramide A (C24) → 1D-myo-inositol 1-phosphate + ceramide-1 (C24) + 2 H+  (endoplasmic reticulum)
   Genes: ISC1 [YER019W]
   Evidence: PMID 11006294, 18296751
   Note: model.S(602,511) curated (PR #222)

72. IPS phospholipase C (r_0647), EC 3.1.4.-
   H2O + inositol-P-ceramide A (C26) → 1D-myo-inositol 1-phosphate + ceramide-1 (C26) + 2 H+  (endoplasmic reticulum)
   Genes: ISC1 [YER019W]
   Evidence: PMID 11006294, 18296751
   Note: model.S(602,512) curated (PR #222)

73. IPS phospholipase C (r_0648), EC 3.1.4.-
   H2O + inositol-P-ceramide B' (C24) → 1D-myo-inositol 1-phosphate + ceramide-2' (C24) + 2 H+  (endoplasmic reticulum)
   Genes: ISC1 [YER019W]
   Evidence: PMID 11006294, 18296751
   Note: model.S(602,513) curated (PR #222)

74. IPS phospholipase C (r_0649), EC 3.1.4.-
   H2O + inositol-P-ceramide B' (C26) → 1D-myo-inositol 1-phosphate + ceramide-2' (C26) + 2 H+  (endoplasmic reticulum)
   Genes: ISC1 [YER019W]
   Evidence: PMID 11006294, 18296751
   Note: model.S(602,514) curated (PR #222)

75. IPS phospholipase C (r_0650), EC 3.1.4.-
   H2O + inositol-P-ceramide B (C24) → 1D-myo-inositol 1-phosphate + ceramide-2 (C24) + 2 H+  (endoplasmic reticulum)
   Genes: ISC1 [YER019W]
   Evidence: PMID 11006294, 18296751
   Note: model.S(602,515) curated (PR #222)

76. IPS phospholipase C (r_0651), EC 3.1.4.-
   H2O + inositol-P-ceramide B (C26) → 1D-myo-inositol 1-phosphate + ceramide-2 (C26) + 2 H+  (endoplasmic reticulum)
   Genes: ISC1 [YER019W]
   Evidence: PMID 11006294, 18296751
   Note: model.S(602,516) curated (PR #222)

77. IPS phospholipase C (r_0652), EC 3.1.4.-
   H2O + inositol-P-ceramide C (C24) → 1D-myo-inositol 1-phosphate + ceramide-3 (C24) + 2 H+  (endoplasmic reticulum)
   Genes: ISC1 [YER019W]
   Evidence: PMID 11006294, 18296751
   Note: model.S(602,517) curated (PR #222)

78. IPS phospholipase C (r_0653), EC 3.1.4.-
   H2O + inositol-P-ceramide C (C26) → 1D-myo-inositol 1-phosphate + ceramide-3 (C26) + 2 H+  (endoplasmic reticulum)
   Genes: ISC1 [YER019W]
   Evidence: PMID 11006294, 18296751
   Note: model.S(602,518) curated (PR #222)

79. IPS phospholipase C (r_0654), EC 3.1.4.-
   H2O + inositol-P-ceramide D (C24) → 1D-myo-inositol 1-phosphate + ceramide-4 (C24) + 2 H+  (endoplasmic reticulum)
   Genes: ISC1 [YER019W]
   Evidence: PMID 11006294, 18296751
   Note: model.S(602,519) curated (PR #222)

80. IPS phospholipase C (r_0655), EC 3.1.4.-
   H2O + inositol-P-ceramide D (C26) → 1D-myo-inositol 1-phosphate + ceramide-4 (C26) + 2 H+  (endoplasmic reticulum)
   Genes: ISC1 [YER019W]
   Evidence: PMID 11006294, 18296751
   Note: model.S(602,520) curated (PR #222)

81. 2-Propyn-1-al:NAD+ oxidoreductase (r_4295), EC 1.2.1.3
   H2O + NAD + 2-Propynal ⇌ 2 H+ + NADH + Propynoate  (cytoplasm)
   Genes: HFD1 [YMR110C]
   Note: added after new annotation (PR #142)

82. 3alpha,7alpha-Dihydroxy-5beta-cholestan-26-al:NAD+ oxidoreductase (r_4300), EC 1.2.1.3
   H2O + NAD + 3alpha,7alpha-Dihydroxy-5beta-cholestan-26-al ⇌ 2 H+ + NADH + 3alpha,7alpha-Dihydroxy-5beta-cholestanate  (cytoplasm)
   Genes: HFD1 [YMR110C]
   Note: added after new annotation (PR #142)

Genes: TSC10, SUR2, SCS7, LAC1, LAG1, LIP1, ISC1, DPL1, LCB3, YSR3, LCB5, LCB4, HFD1